AGORA2 Streptococcus mutans TCI 243: Exchange/demand reaction
Organism: Streptococcus mutans TCI 243
160 reactions and 117 genes.

reaction | equation | compartment | EC | gene rule | PMID
DM_atp_c_: Demand for ATP, Cytosolic | ATP + H2O -> ADP + H+ + phosphate | cytosol | - | - | -
dreplication: DNA replication | -> DNA replication | cytosol | - | KAO_RS0102780 and (dnaA [WP_002262648.1] or KAO_RS0100005) and (WP_002263167.1 or KAO_RS0105760) and (WP_011074552.1 or KAO_RS0103640) and KAO_RS0105435 and KAO_RS0102615 and (topA [WP_002262866.1] or KAO_RS0104435) and (KAO_RS0104985 or WP_019319395.1) and KAO_RS0106800 and unknown gene and KAO_RS0107095 and KAO_RS0108570 and KAO_RS0107715 and KAO_RS0100010 and (I6L88_RS00510 [WP_002261867.1] or KAO_RS0108315 or I6L88_RS00115 [WP_002263454.1]) and KAO_RS0107720 and KAO_RS0105405 and KAO_RS0105265 and KAO_RS0105345 and KAO_RS0102100 and KAO_RS0107480 and unknown gene and KAO_RS0106945 | -
pbiosynthesis: Protein biosynthesis | -> Protein biosynthesis | cytosol | - | KAO_RS0101550 and KAO_RS0109405 and unknown gene and KAO_RS0108900 and KAO_RS0101555 and KAO_RS0103625 and KAO_RS0109425 and KAO_RS0108990 and KAO_RS0109045 and KAO_RS0109025 and KAO_RS0100765 and (KAO_RS0109420 or KAO_RS0108135) and KAO_RS0101955 and unknown gene and KAO_RS0102890 and KAO_RS0108940 and (KAO_RS0106780 or KAO_RS0106785) and KAO_RS0109585 and KAO_RS0109015 and KAO_RS0105050 and KAO_RS0104235 and KAO_RS0102470 and KAO_RS0109035 and KAO_RS0108420 and KAO_RS0100760 and KAO_RS0107305 and KAO_RS0108980 and KAO_RS0108310 and KAO_RS0109020 and KAO_RS0109010 and KAO_RS0103850 and unknown gene and KAO_RS0108125 and unknown gene and KAO_RS0108950 and KAO_RS0109050 and KAO_RS0103775 and KAO_RS0108995 and KAO_RS0109005 and KAO_RS0108130 and (KAO_RS0102105 or fmt [WP_002263042.1]) and KAO_RS0105925 and KAO_RS0100540 and KAO_RS0109070 and KAO_RS0100705 and KAO_RS0109040 and KAO_RS0100685 and KAO_RS0109100 and KAO_RS0101455 and KAO_RS0109565 and KAO_RS0109670 and KAO_RS0109435 and KAO_RS0107115 and unknown gene and KAO_RS0107360 and KAO_RS0101950 and KAO_RS0101405 and KAO_RS0106795 and KAO_RS0108955 and KAO_RS0108985 and KAO_RS0109065 and KAO_RS0109000 and KAO_RS0108320 and KAO_RS0103765 and KAO_RS0109030 and KAO_RS0103425 and (KAO_RS0107225 or KAO_RS0108700 or KAO_RS0109440) and KAO_RS0103110 and KAO_RS0104240 and KAO_RS0109060 and KAO_RS0108675 and KAO_RS0105810 and KAO_RS0108120 and KAO_RS0103115 and KAO_RS0105865 and KAO_RS0108960 and KAO_RS0100055 | -
rtranscription: RNA transcription | -> RNA transcription | cytosol | - | KAO_RS0106815 and KAO_RS0106805 and KAO_RS0103865 and KAO_RS0103990 and KAO_RS0106820 and unknown genes and KAO_RS0101840 and (KAO_RS0101435 or WP_002262511.1) and KAO_RS0108945 and KAO_RS0108885 and KAO_RS0108890 and KAO_RS0103645 | -
Boundary reactions, cytosol, leaves the system: 2-(Hydroxymethyl)phenol; 4-Hydroxy-benzyl alcohol; 5-deoxyribose; 5-Methylthio-D-ribose; Hydroquinone; teichuronic acid (GlcA + GalNac, 45 repeating unit).
Boundary reactions, cytosol, both ways: 4,5-dihydroxy-2,3-pentanedione; Produced biomass; Peptidoglycan polymer (n-1 subunits).
Boundary reactions, extracellular space, both ways: meso-2,6-Diaminoheptanedioate; 4-Aminobenzoate; chenodeoxycholate; L-cysteate(1-); Acetate; Acetaldehyde; N-acetyl-D-glucosamine; (R)-Acetoin; Adenine; L-alanine; L-alanyl-L-aspartate; L-alanyl-L-glutamine; L-alanyl-L-glutamate; L-alanylglycine; L-alanyl-L-histidine; L-alanyl-L-leucine; L-alanyl-L-threonine; L-arabinose; Arbutin; L-arginine; Arsenobetaine; L-aspartate; Biotin; butanesulfonate; benzoate; Benzamide; calcium(2+); Cadmium; cellobiose; L-cysteinylglycine; Choline; Cholate; Choline sulfate; Citrate; Chloride; Carbon dioxide; Co2+; L-Carnitine; crotonobetaine; Cu2+; L-cysteine; deoxycholic acid; Gemcitabine; 2,2-Difluorodeoxyuridine; glycochenodeoxycholate; Diacetyl; ethanesulfonate; Ethanol; Fe2+; Fe3+; Ferrichrome; Folate; Formate; D-Fructose; D-Galactose; galactitol; D-Glucosamine; gamma-butyrobetaine; glycocholate; D-glucose; L-glutamine; L-glutamate; Glycine; Glycyl-L-asparagine; Glycyl-L-aspartate; glycine betaine; Gly-Cys; Glycyl-L-glutamine; Glycyl-L-glutamate; Glycylleucine; Glycyl-L-methionine; Glycylphenylalanine; Glycylproline; Glycyl-L-tyrosine; Guanine; proton; Water; Hydrogen sulfide; hexanesulfonate; Hg2+; L-histidine; L-isoleucine; Chicory inulin; Isethionic acid; potassium; Kestose (2 fru, 1 glc inulin-type fructo-oligosaccharide); Kestopentaose (4 fru, 1 glc inulin-type fructo-oligosaccharide); Kestotetraose (3 fru, 1 glc inulin-type fructo-oligosaccharide); L-lactate; Lactose; L-leucine; L-lysine; Maltose; Maltohexaose; maltotriose; D-Mannose; mannotriose (beta-1,4); Melibiose; D-Methionine; L-methionine; L-methionyl-L-alanine; L-methionine-R-sulfoxide; L-Methionine Sulfoxide; magnesium; Mn2+; D-Mannitol; 3-(n-Morpholino)Propanesulfonic Acid; Menaquinone 7; methanesulfonate; Nicotinate; Nicotinamide; Ammonium; NMN; O2; Lead; L-phenylalanine; Protoheme; hydrogenphosphate; (R)-Pantothenate; L-proline; Putrescine; Pyridoxamine; Raffinose; Riboflavin; Salicin; D-glucitol; L-serine; sulfate; Spermidine; starch, structure 1 (1,6-{7[1,4-Glc], 4[1,4-Glc]}); starch, structure 2 (1,6-{2[1,4-Glc], [1,4-Glc]}); Succinate; Sucrose; sulfoacetate; Taurine; taurocholate; taurochenodeoxycholate; Taurodeoxycholic acid; Thiamin; L-threonine; Trehalose; L-tryptophan; L-tyrosine; uracil; L-valine; xylitol; Zinc.